One subsystem of EMBL GEMs Novosphingobium aromaticivorans DSM 12444, a genome-scale metabolic model of Novosphingobium aromaticivorans DSM 12444: 6 reactions and 4 genes.
The model file names no subsystems; reactions are grouped by the subsystem or pathway that their identifiers have in BiGG, VMH, KEGG or MetaCyc, so a group may be only a fragment of its pathway.

1. Acyl Carrier Protein Synthase, EC 3.6.1.-
   CoA + H2O → 2 H+ + Pantetheine 4'-phosphate + Adenosine 3',5'-bisphosphate  (cytosol)
   Genes: WP_011444681.1

2. Oxygen Independent coproporphyrinogen-III oxidase
   2 S-Adenosyl-L-methionine + Coproporphyrinogen III + 2 NADPH + 2 Ferredoxin (oxidized form 4:2) → 2 CO2 + 2 5'-Deoxyadenosine + 2 H+ + 2 L-Methionine + 2 NADP+ + Protoporphyrinogen IX + 2 Ferredoxin (reduced form 4:2)  (cytosol)
   Genes: WP_011445711.1

3. Hydroxymethylpyrimidine kinase (CTP)
   4-Amino-5-hydroxymethyl-2-methylpyrimidine + CTP → 4-Amino-2-methyl-5-phosphomethylpyrimidine + CDP + H+  (cytosol)
   Genes: WP_011444141.1

4. Hydroxymethylpyrimidine kinase (UTP)
   4-Amino-5-hydroxymethyl-2-methylpyrimidine + UTP → 4-Amino-2-methyl-5-phosphomethylpyrimidine + H+ + UDP  (cytosol)
   Genes: WP_011444141.1

5. Hydroxymethylpyrimidine kinase (GTP)
   4-Amino-5-hydroxymethyl-2-methylpyrimidine + GTP → 4-Amino-2-methyl-5-phosphomethylpyrimidine + GDP + H+  (cytosol)
   Genes: WP_011444141.1

6. Phosphopantothenate-cysteine ligase, EC 6.3.2.5
   D-4'-Phosphopantothenate + CTP + L-Cysteine → N-((R)-4-Phosphopantothenoyl)-L-cysteine + CDP + H+ + Phosphate  (cytosol)
   Genes: WP_011444252.1

Genes: WP_011444681.1, WP_011445711.1, WP_011444141.1, WP_011444252.1

Subsystem: Vitamins and Cofactor Biosynthesis